Valine, leucine and isoleucine biosynthesis in an organism or community that the file does not name
Subsystem of FSW8-bin-1_model_KBase_model (celawson87/reverseEcology), a genome-scale metabolic model of an organism or community that the file does not name. It holds 10 reactions and 6 genes.
The model file names no subsystems; reactions are grouped by the subsystem or pathway that their identifiers have in BiGG, VMH, KEGG or MetaCyc, so a group may be only a fragment of its pathway.

- H2O + Acetyl-CoA + 3-Methyl-2-oxobutanoate → CoA + H+ + 2-Isopropylmalate in the cytosol_0. acetyl CoA 3 methyl 2 oxobutanoate C acetyltransferase thioester hydrolysing carboxymethyl forming (EC 2.3.3.13, 4.1.3.12), encoded by FSW8-bin-1.genome.CDS.2617.
- 2-Isopropylmalate ⇌ H2O + 2-Isopropylmaleate in the cytosol_0. 2-Isopropylmalate hydro-lyase (EC 4.2.1.33), encoded by ((FSW8-bin-1.genome.CDS.2620)) or ((FSW8-bin-1.genome.CDS.2621)) or ((FSW8-bin-1.genome.CDS.2620) and (FSW8-bin-1.genome.CDS.2621)).
- 3-Isopropylmalate ⇌ H2O + 2-Isopropylmaleate in the cytosol_0. 3-Isopropylmalate hydro-lyase (EC 4.2.1.33), encoded by ((FSW8-bin-1.genome.CDS.2620)) or ((FSW8-bin-1.genome.CDS.2621)) or ((FSW8-bin-1.genome.CDS.2621) and (FSW8-bin-1.genome.CDS.2620)).
- 2-Aceto-2-hydroxybutanoate ⇌ (R)-3-Hydroxy-3-methyl-2-oxopentanoate in the cytosol_0. (S)-2-Aceto-2-hydroxybutanoate:NADP+ oxidoreductase (isomerizing) (EC 1.1.1.86, 5.4.99.3), encoded by ((FSW8-bin-1.genome.CDS.2610)) or ((FSW8-bin-1.genome.CDS.2610)).
- NADP + 2,3-Dihydroxy-3-methylvalerate ⇌ NADPH + H+ + (R)-3-Hydroxy-3-methyl-2-oxopentanoate in the cytosol_0. 2 3 Dihydroxy 3 methylpentanoate NADP oxidoreductase isomerizing (EC 1.1.1.86), encoded by ((FSW8-bin-1.genome.CDS.2610)) or ((FSW8-bin-1.genome.CDS.2610)).
- NAD + 3-Isopropylmalate ⇌ NADH + H+ + 2-isopropyl-3-oxosuccinate in the cytosol_0. 3-Isopropylmalate:NAD+ oxidoreductase (EC 1.1.1.85), encoded by ((FSW8-bin-1.genome.CDS.2623)) or ((FSW8-bin-1.genome.CDS.2623)).
- H+ + 2-isopropyl-3-oxosuccinate → CO2 + 4MOP in the cytosol_0. 2-Oxo-4-methyl-3-carboxypentanoate decarboxylation, encoded by FSW8-bin-1.genome.CDS.2623.
- 2,3-Dihydroxy-3-methylvalerate → H2O + 3MOP in the cytosol_0. 2 3 Dihydroxy 3 methylpentanoate hydro lyase (EC 4.2.1.9), encoded by FSW8-bin-1.genome.CDS.2607.
- NADH + CO2 + 2-Oxobutyrate ⇌ NAD + D-erythro-3-Methylmalate in the cytosol_0. 2R 3S 3 methylmalate NAD oxidoreductase (EC 1.1.1.85), encoded by FSW8-bin-1.genome.CDS.2623.
- NADP + 2,3-Dihydroxy-isovalerate ⇌ NADPH + H+ + 2-Oxo-3-hydroxyisovalerate in the cytosol_0. 2 3 Dihydroxy 3 methylbutanoate NADP oxidoreductase isomerizing (EC 1.1.1.86), encoded by ((FSW8-bin-1.genome.CDS.2610)) or ((FSW8-bin-1.genome.CDS.2610)).